AGORA2 Vibrio parahaemolyticus AN 5034: Nucleotide sugar metabolism
Organism: Vibrio parahaemolyticus AN 5034
5 reactions and 12 genes.

- D-Glucose 1-phosphate + GTP + H+ -> GDP-glucose + Diphosphate in the cytosol. GTP:alpha-D-glucose-1-phosphate guanylyltransferase, encoded by WP_005456221.1 or VIPARAN5034_RS03680.
- ADP + D-Glucose 1-phosphate + H+ <-> ADP alpha-D-glucoside(2-) + phosphate in the cytosol. ADP:glucose-1-phosphate adenylyltransferase, encoded by WP_005489703.1 or WP_005464869.1.
- dTTP + D-Glucose 1-phosphate + H+ -> dTDP-glucose(2-) + Diphosphate in the cytosol. Glucose-1-Phosphate Thymidylyltransferase (EC 2.7.7.24), encoded by WP_005489495.1 or VIPARAN5034_RS08430. MetaNetX MNXR69063.
- dTDP-glucose(2-) -> dTDP-4-dehydro-6-deoxy-alpha-D-glucose(2-) + H2O in the cytosol. DTDPglucose 4, 6-Dehydratase (EC 4.2.1.46), encoded by VIPARAN5034_RS08425 or WP_005489713.1 or VIPARAN5034_RS11365 or WP_005454819.1. MetaNetX MNXR5009.
- ATP + alpha-D-Ribose 5-phosphate <-> ADP + H+ + D-Ribose 1,5-bisphosphate in the cytosol. ATP:D-ribose-5-phosphate 1-phosphotransferase, encoded by WP_005450744.1 or VIPARAN5034_RS04465.